Metabolic pathways - Pseudomonas chlororaphis subsp. aurantiaca (part 9 of 10)
KEGG pathway pcp01100
Organism: Pseudomonas chlororaphis subsp. aurantiaca (Prokaryotes > Bacteria > other Gammaproteobacteria > Pseudomonas)
Genes are placed on KEGG's reference pathway by orthology. The organism may not use every step.

Further reactions
  3-Indoleacetonitrile <=> Indole-3-acetate. 3-Indoleacetonitrile + 2 H2O <=> Indole-3-acetate + Ammonia (R03093, EC 3.5.5.1). Catalysed by nitrilase: JM49_16190.
  4-Hydroxybenzoyl-CoA <=> 4-Hydroxybenzoate. 4-Hydroxybenzoyl-CoA + H2O <=> 4-Hydroxybenzoate + CoA (R01301, EC 3.1.2.23). Catalysed by 4-hydroxybenzoyl-CoA thioesterase: JM49_07435.
  3,4-Dihydroxyphenylacetaldehyde <=> 3,4-Dihydroxyphenylacetate. 3,4-Dihydroxyphenylacetaldehyde + NAD+ + H2O <=> 3,4-Dihydroxyphenylacetate + NADH + H+ (R03300, EC 1.2.1.39). Catalysed by phenylacetaldehyde dehydrogenase: JM49_10290, JM49_14510.
  L-Formylkynurenine <=> Formylanthranilate. L-Formylkynurenine + H2O <=> Formylanthranilate + L-Alanine (R03936, EC 3.7.1.3). Catalysed by kynureninase: JM49_26500.
  Formylanthranilate <=> Anthranilate. Formylanthranilate + H2O <=> Formate + Anthranilate (R00988, EC 3.5.1.9). Catalysed by arylformamidase: JM49_26540.
  Anthranilate <=> L-Kynurenine. L-Kynurenine + H2O <=> Anthranilate + L-Alanine (R00987, EC 3.7.1.3). Catalysed by kynureninase: JM49_26500.
  3-Hydroxyanthranilate <=> Cinnavalininate. 2 3-Hydroxyanthranilate + 4 Oxygen <=> Cinnavalininate + 2 Superoxide + 2 Hydrogen peroxide + 2 H+ (R02670, EC 1.11.1.21, 1.11.1.6). Catalysed by catalase: JM49_03570, JM49_04510, JM49_11400, katE (JM49_30185); catalase-peroxidase: JM49_10720.
  Nicotinate D-ribonucleotide <=> Nicotinate. Nicotinate D-ribonucleotide + Diphosphate + ADP + Orthophosphate <=> Nicotinate + 5-Phospho-alpha-D-ribose 1-diphosphate + ATP + H2O + H+ (R01724, EC 6.3.4.21). Catalysed by nicotinate phosphoribosyltransferase: JM49_18690, JM49_27405.
  Nicotinate <=> Nicotinamide. Nicotinamide + H2O <=> Nicotinate + Ammonia (R01268, EC 3.5.1.19). Catalysed by nicotinamidase/pyrazinamidase: JM49_14170, JM49_18695.
  Nicotinate D-ribonucleotide <=> Deamino-NAD+. Deamino-NAD+ + H2O <=> AMP + Nicotinate D-ribonucleotide (R03004, EC 3.6.1.22, 3.6.1.9). Catalysed by NAD+ diphosphatase: JM49_14190; nucleoside triphosphate diphosphatase: JM49_08630.
  Nicotinate D-ribonucleotide <=> Nicotinate D-ribonucleoside. Nicotinate D-ribonucleotide + H2O <=> Nicotinate D-ribonucleoside + Orthophosphate (R03346, EC 3.1.3.5). Catalysed by 5'-nucleotidase: JM49_09595; 5'/3'-nucleotidase: JM49_24285.
  NAD+ <=> NADP+. ATP + NAD+ <=> ADP + NADP+ (R00104, EC 2.7.1.23). Catalysed by NAD+ kinase: ppnK (JM49_16890).
  NAD+ <=> NADP+. NADPH + NAD+ <=> NADP+ + NADH (R00112, EC 1.6.1.1). Catalysed by NAD(P) transhydrogenase: JM49_20415.
  NAD+ <=> Nicotinamide. NAD+ + Histone N6-acetyl-L-lysine + H2O <=> Nicotinamide + Histone-L-lysine + O-Acetyl-ADP-ribose + H+ (R10633, EC 2.3.1.286). Catalysed by NAD-dependent protein deacetylase/lipoamidase: JM49_00120.
  NAD+ <=> Nicotinamide. NAD+ + Protein N6-acetyl-L-lysine + H2O <=> Nicotinamide + Protein lysine + O-Acetyl-ADP-ribose + H+ (R10634, EC 2.3.1.286). Catalysed by NAD-dependent protein deacetylase/lipoamidase: JM49_00120.
  NAD+ <=> NADP+. NADPH + NAD+ + H+ <=> NADP+ + NADH + H+ (R13176, EC 7.1.1.1). Catalysed by proton-translocating NAD(P)+ transhydrogenase subunit alpha: JM49_29970, JM49_29975; proton-translocating NAD(P)+ transhydrogenase subunit beta: JM49_29980.
  dGDP <=> dGTP. dGTP + Pyruvate <=> dGDP + Phosphoenolpyruvate (R01858, EC 2.7.1.40). Catalysed by pyruvate kinase: JM49_07240, JM49_21880.
  dGDP <=> dGMP. ATP + dGMP <=> ADP + dGDP (R02090, EC 2.7.4.8). Catalysed by guanylate kinase: JM49_01000.
  dCDP <=> dCMP. ATP + dCMP <=> ADP + dCDP (R01665, EC 2.7.4.25). Catalysed by CMP/dCMP kinase: JM49_09325.
  4-Methyl-2-oxopentanoate <=> L-Leucine. L-Leucine + H2O + NAD+ <=> 4-Methyl-2-oxopentanoate + Ammonia + NADH + H+ (R01088, EC 1.4.1.9). Catalysed by leucine dehydrogenase: JM49_25405.
  Links Enzyme N6-(lipoyl)lysine + 4-Methyl-2-oxopentanoate and [Dihydrolipoyllysine-residue (2-methylpropanoyl)transferase] S-(3-methylbutanoyl)dihydrolipoyllysine. 4-Methyl-2-oxopentanoate + Enzyme N6-(lipoyl)lysine <=> [Dihydrolipoyllysine-residue (2-methylpropanoyl)transferase] S-(3-methylbutanoyl)dihydrolipoyllysine + CO2 (R01702, EC 1.2.4.4). Catalysed by 2-oxoisovalerate dehydrogenase E1 component subunit alpha: JM49_18425, JM49_25400; 2-oxoisovalerate dehydrogenase E1 component subunit beta: JM49_18430, JM49_25395.
  GDP-mannose <=> GDP-D-mannuronate. GDP-mannose + H2O + 2 NAD+ <=> GDP-D-mannuronate + 2 NADH + 2 H+ (R00880, EC 1.1.1.132). Catalysed by GDP-mannose 6-dehydrogenase: JM49_25125.
  GDP-D-mannuronate <=> (beta-D-Mannuronate)n. GDP-D-mannuronate + (beta-D-Mannuronate)n <=> (beta-D-Mannuronate)n + GDP (R08692, EC 2.4.1.33). Catalysed by mannuronan synthase: JM49_25130; mannuronan synthase: JM49_25135.
  (beta-D-Mannuronate)n <=> (Alginate)n (R08693, EC 5.1.3.37). Catalysed by mannuronan 5-epimerase: JM49_25150.
  (Alginate)n <=> Oligouronide with 4-deoxy-alpha-L-erythro-hex-4-enopyranuronosyl group (R03706, EC 4.2.2.3). Catalysed by poly(beta-D-mannuronate) lyase: algL (JM49_25160).
  L-Alanine <=> D-Alanine (R00401, EC 5.1.1.1). Catalysed by alanine racemase: alr (JM49_01125).
  (1R,6S)-1,6-Dihydroxycyclohexa-2,4-diene-1-carboxylate <=> Benzoate. Benzoate + NADPH + H+ + Oxygen <=> (1R,6S)-1,6-Dihydroxycyclohexa-2,4-diene-1-carboxylate + NADP+ (R05622, EC 1.14.12.10). Catalysed by benzoate/toluate 1,2-dioxygenase subunit alpha: JM49_10810; benzoate/toluate 1,2-dioxygenase subunit beta: JM49_10815; benzoate/toluate 1,2-dioxygenase reductase component: JM49_10820.
  Formate <=> CO2. Formate + NAD+ <=> H+ + CO2 + NADH (R00519, EC 1.17.1.9). Catalysed by formate dehydrogenase major subunit: JM49_17820; formate dehydrogenase iron-sulfur subunit: JM49_17825; formate dehydrogenase subunit delta: JM49_17815; formate dehydrogenase subunit gamma: JM49_17830.
  L-Citrulline <=> L-Arginine. L-Arginine + H2O <=> L-Citrulline + Ammonia (R00552, EC 3.5.3.6). Catalysed by arginine deiminase: JM49_07740.
  4-Guanidinobutanamide <=> 4-Guanidinobutanoate. 4-Guanidinobutanamide + H2O <=> 4-Guanidinobutanoate + Ammonia (R03180, EC 3.5.1.4). Catalysed by amidase: JM49_06205, JM49_10675, JM49_23460.
  4-Guanidinobutanoate <=> 4-Aminobutanoate. L-Arginine + 4-Aminobutanoate <=> L-Ornithine + 4-Guanidinobutanoate (R01989, EC 2.1.4.1). Catalysed by glycine amidinotransferase: JM49_21820.
  4-Guanidinobutanoate <=> 4-Aminobutanoate. 4-Guanidinobutanoate + H2O <=> 4-Aminobutanoate + Urea (R01990, EC 3.5.3.7). Catalysed by guanidinobutyrase: JM49_22535.
  L-Arginine <=> D-Arginine (R00567, EC 5.1.1.10). Catalysed by amino-acid racemase: JM49_16505.
  4-Guanidinobutanal <=> 4-Guanidinobutanoate. 4-Guanidinobutanal + NAD+ + H2O <=> 4-Guanidinobutanoate + NADH + H+ (R03177, EC 1.2.1.54). Catalysed by 4-guanidinobutyraldehyde dehydrogenase / NAD-dependent aldehyde dehydrogenase: JM49_01075, JM49_19095.
  L-Arginine <=> 5-Guanidino-2-oxopentanoate. L-Arginine + Pyruvate <=> 5-Guanidino-2-oxopentanoate + L-Alanine (R08197, EC 2.6.1.84). Catalysed by arginine:pyruvate transaminase: JM49_14095.
  Indole <=> L-Tryptophan. L-Serine + Indole <=> L-Tryptophan + H2O (R00674, EC 4.2.1.20). Catalysed by tryptophan synthase alpha chain: trpA; tryptophan synthase beta chain: JM49_30365.
  3-Dehydroshikimate <=> Shikimate. Shikimate + PQQ <=> 3-Dehydroshikimate + PQQH2 (R02415, EC 1.1.5.8). Catalysed by quinate dehydrogenase (quinone): JM49_03040.
  3-Dehydroshikimate <=> Shikimate. Shikimate + NAD+ <=> 3-Dehydroshikimate + NADH + H+ (R06847, EC 1.1.1.24). Catalysed by quinate/shikimate dehydrogenase (NAD+): JM49_04410.
  Pyridoxal phosphate <=> Pyridoxamine phosphate. Pyridoxamine phosphate + H2O + Oxygen <=> Pyridoxal phosphate + Ammonia + Hydrogen peroxide (R00277, EC 1.4.3.5). Catalysed by pyridoxamine 5'-phosphate oxidase: JM49_23780.
  Pyridoxamine phosphate <=> Pyridoxamine. ATP + Pyridoxamine <=> ADP + Pyridoxamine phosphate (R02493, EC 2.7.1.35). Catalysed by pyridoxine kinase: JM49_00510.
  D-Glucono-1,5-lactone <=> beta-D-Glucose. beta-D-Glucose + NAD+ <=> D-Glucono-1,5-lactone + NADH + H+ (R01520, EC 1.1.1.47). Catalysed by glucose 1-dehydrogenase: JM49_10445.
  D-Glucono-1,5-lactone <=> beta-D-Glucose. beta-D-Glucose + NADP+ <=> D-Glucono-1,5-lactone + NADPH + H+ (R01521, EC 1.1.1.47). Catalysed by glucose 1-dehydrogenase: JM49_10445.
  D-Glucono-1,5-lactone <=> D-Glucose. D-Glucose + Ubiquinone <=> D-Glucono-1,5-lactone + Ubiquinol (R06620, EC 1.1.5.2). Catalysed by quinoprotein glucose dehydrogenase: JM49_06635.
  D-Gluconic acid <=> 6-Phospho-D-gluconate. ATP + D-Gluconic acid <=> ADP + 6-Phospho-D-gluconate (R01737, EC 2.7.1.12). Catalysed by gluconokinase: JM49_08005.
  O-Phospho-L-serine <=> L-Cysteine. O-Phospho-L-serine + Hydrogen sulfide <=> L-Cysteine + Orthophosphate (R07274, EC 2.5.1.47). Catalysed by cysteine synthase: JM49_22815.
  Tryptamine <=> Indole-3-acetaldehyde. Tryptamine + H2O + Oxygen <=> Indole-3-acetaldehyde + Ammonia + Hydrogen peroxide (R02173, EC 1.4.3.4). Catalysed by monoamine oxidase: JM49_15275, JM49_15295.
  Thymine <=> Thymidine. Thymidine + Orthophosphate <=> Thymine + 2-Deoxy-D-ribose 1-phosphate (R01570, EC 2.4.2.2). Catalysed by purine/pyrimidine-nucleoside phosphorylase: JM49_09910.
  dTTP <=> dTMP. dTTP + H2O <=> dTMP + Diphosphate (R11323, EC 3.6.1.9, 3.6.1.-). Catalysed by nucleoside triphosphate diphosphatase: JM49_08630; nucleoside triphosphate pyrophosphatase: JM49_25785.
  dTMP <=> Thymine. dTMP + H2O <=> Thymine + 2-Deoxy-D-ribose 1-phosphate (R12956, EC 3.2.2.10). Catalysed by pyrimidine/purine-5'-nucleotide nucleosidase: JM49_18755.
  Thymidine <=> dTMP. dTMP + H2O <=> Thymidine + Orthophosphate (R01569, EC 3.1.3.5). Catalysed by 5'-nucleotidase: JM49_09595; 5'/3'-nucleotidase: JM49_24285.
  7,8-Diaminononanoate <=> 8-Amino-7-(carboxyamino)nonanoate. 7,8-Diaminononanoate + CO2 <=> 8-Amino-7-(carboxyamino)nonanoate (R12933, EC 6.3.3.3). Catalysed by dethiobiotin synthetase: JM49_02935.
  3-Hydroxypimeloyl-CoA <=> 3-Oxopimeloyl-CoA. 3-Hydroxypimeloyl-CoA + NAD+ <=> 3-Oxopimeloyl-CoA + NADH + H+ (R05305, EC 1.1.1.35). Catalysed by 3-hydroxyacyl-CoA dehydrogenase / enoyl-CoA hydratase / 3-hydroxybutyryl-CoA epimerase: JM49_21060; 3-hydroxyacyl-CoA dehydrogenase / enoyl-CoA hydratase / 3-hydroxybutyryl-CoA epimerase / enoyl-CoA isomerase: fadB; 3-hydroxyacyl-CoA dehydrogenase: JM49_15355.
  3-Oxopimeloyl-CoA <=> Glutaryl-CoA. 3-Oxopimeloyl-CoA + CoA <=> Glutaryl-CoA + Acetyl-CoA (R05586, EC 2.3.1.16). Catalysed by acetyl-CoA acyltransferase: JM49_09220, JM49_10575, fadA.
  Biotin <=> Biotinyl-5'-AMP. ATP + Biotin <=> Diphosphate + Biotinyl-5'-AMP (R01074, EC 6.3.4.15). Catalysed by BirA family transcriptional regulator, biotin operon repressor / biotin---[acetyl-CoA-carboxylase] ligase: JM49_03335.
  Biotinyl-5'-AMP <=> Holo-[carboxylase]. Biotinyl-5'-AMP + Apo-[carboxylase] <=> AMP + Holo-[carboxylase] (R05145, EC 6.3.4.15). Catalysed by BirA family transcriptional regulator, biotin operon repressor / biotin---[acetyl-CoA-carboxylase] ligase: JM49_03335.
  (S)-Allantoin <=> (R)(-)-Allantoin (R03925, EC 5.1.99.3). Catalysed by allantoin racemase: JM49_20960.
  (S)-Ureidoglycolate <=> Urea. (S)-Ureidoglycolate <=> Glyoxylate + Urea (R00776, EC 4.3.2.3). Catalysed by ureidoglycolate lyase: JM49_09030.
  Urea <=> HCO3-. Urea + 2 H2O <=> HCO3- + 2 Ammonia (R13420, EC 3.5.1.5). Catalysed by urease subunit alpha: ureC (JM49_27250); urease subunit beta: ureB (JM49_27245); urease subunit gamma: ureA (JM49_27230).
  HCO3- <=> CO2. HCO3- + H+ <=> CO2 + H2O (R10092, EC 4.2.1.1). Catalysed by carbonic anhydrase: JM49_05220, JM49_22965, JM49_30265.
  alpha-Maltose 1-phosphate <=> Amylose. alpha-Maltose 1-phosphate + Amylose(n) <=> Orthophosphate + Amylose(n+2) (R09994, EC 2.4.99.16). Catalysed by starch synthase (maltosyl-transferring): JM49_16385.
  Starch <=> Dextrin. Starch <=> Dextrin + Maltose (R02112, EC 3.2.1.1). Catalysed by maltose alpha-D-glucosyltransferase / alpha-amylase: JM49_16380.
  Maltodextrin <=> Maltose. Maltodextrin + H2O <=> Maltose (R11262, EC 3.2.1.1). Catalysed by maltose alpha-D-glucosyltransferase / alpha-amylase: JM49_16380.
  Maltose <=> alpha,alpha-Trehalose (R01557, EC 5.4.99.16). Catalysed by maltose alpha-D-glucosyltransferase / alpha-amylase: JM49_16380.
  Maltose <=> D-Glucose. Amylose + n D-Glucose <=> n Maltose (R05196, EC 2.4.1.25). Catalysed by 4-alpha-glucanotransferase: JM49_16310.
  S-Adenosyl-L-homocysteine <=> S-Inosyl-L-homocysteine. S-Adenosyl-L-homocysteine + H2O <=> S-Inosyl-L-homocysteine + Ammonia (R00193, EC 3.5.4.28). Catalysed by 5-methylthioadenosine/S-adenosylhomocysteine deaminase: JM49_09290.
  Tetrahydrobiopterin <=> 4a-Hydroxytetrahydrobiopterin. L-Phenylalanine + Tetrahydrobiopterin + Oxygen <=> L-Tyrosine + 4a-Hydroxytetrahydrobiopterin (R07211, EC 1.14.16.1). Catalysed by phenylalanine-4-hydroxylase: phhA.
  4a-Hydroxytetrahydrobiopterin <=> Dihydrobiopterin. 4a-Hydroxytetrahydrobiopterin <=> Dihydrobiopterin + H2O (R04734, EC 4.2.1.96). Catalysed by 4a-hydroxytetrahydrobiopterin dehydratase: phhB (JM49_22315).
  Tetrahydrobiopterin <=> 7,8-Dihydrobiopterin. Tetrahydrobiopterin + NADP+ <=> 7,8-Dihydrobiopterin + NADPH + H+ (R11765, EC 1.5.1.3). Catalysed by dihydrofolate reductase: JM49_01935.
  O-Acetyl-L-serine <=> S-Sulfo-L-cysteine. O-Acetyl-L-serine + Thiosulfate <=> S-Sulfo-L-cysteine + Acetate (R03132, EC 2.5.1.144). Catalysed by S-sulfo-L-cysteine synthase (O-acetyl-L-serine-dependent): JM49_08615.
  Naringenin <=> Naringenin 7-O-beta-D-glucoside. Naringenin 7-O-beta-D-glucoside + H2O <=> Naringenin + beta-D-Glucose (R13081, EC 3.2.1.21). Catalysed by beta-glucosidase: JM49_23440.
  Tyramine <=> 4-Hydroxyphenylacetaldehyde. Tyramine + H2O + Oxygen <=> 4-Hydroxyphenylacetaldehyde + Ammonia + Hydrogen peroxide (R02382, EC 1.4.3.4). Catalysed by monoamine oxidase: JM49_15275, JM49_15295.
  (S)-4-Hydroxymandelonitrile <=> Dhurrin. Dhurrin + H2O <=> (S)-4-Hydroxymandelonitrile + beta-D-Glucose (R10035, EC 3.2.1.21). Catalysed by beta-glucosidase: JM49_23440.
  Galactosylceramide <=> Sulfatide. Sulfatide + H2O <=> Galactosylceramide + Sulfate (R04856, EC 3.1.6.1). Catalysed by arylsulfatase: JM49_29425.
  Reduced FMN <=> FMN. Reduced FMN + NADP+ <=> FMN + NADPH + H+ (R05706, EC 1.5.1.38). Catalysed by FMN reductase: JM49_01675, JM49_10110.
  Reduced FMN <=> Dimethylbenzimidazole. Reduced FMN + Oxygen <=> Dimethylbenzimidazole + D-Erythrose 4-phosphate + H2O (R09083, EC 1.13.11.79). Catalysed by 5,6-dimethylbenzimidazole synthase: JM49_08710.
  Reduced FMN <=> Prenylated FMNH2. Dimethylallyl phosphate + Reduced FMN <=> Prenylated FMNH2 + Orthophosphate (R11225, EC 2.5.1.129). Catalysed by flavin prenyltransferase: JM49_04010.
  2-Hydroxyhepta-2,4-dienedioate <=> 2,4-Dihydroxyhept-2-enedioate. 2-Hydroxyhepta-2,4-dienedioate + H2O <=> 2,4-Dihydroxyhept-2-enedioate (R06897, EC 4.2.1.-). Catalysed by 2-oxo-hept-3-ene-1,7-dioate hydratase: JM49_13975.
  2-Oxohept-3-enedioate <=> 2,4-Dihydroxyhept-2-enedioate. 2-Oxohept-3-enedioate + H2O <=> 2,4-Dihydroxyhept-2-enedioate (R04132, EC 4.2.1.-). Catalysed by 2-oxo-hept-3-ene-1,7-dioate hydratase: JM49_13975.
  Methylamine <=> Formaldehyde. Methylamine + H2O + 2 Amicyanin <=> Formaldehyde + Ammonia + 2 Reduced amicyanin + 2 H+ (R00606, EC 1.4.9.1). Catalysed by quinohemoprotein amine dehydrogenase: JM49_10330.
  Formaldehyde <=> Formate. Formaldehyde + NAD+ + H2O <=> Formate + NADH + H+ (R00604, EC 1.2.1.46). Catalysed by glutathione-independent formaldehyde dehydrogenase: JM49_02785.
  S-(Hydroxymethyl)glutathione <=> S-Formylglutathione. S-(Hydroxymethyl)glutathione + NAD+ <=> S-Formylglutathione + NADH + H+ (R06983, EC 1.1.1.284). Catalysed by S-(hydroxymethyl)glutathione dehydrogenase / alcohol dehydrogenase: JM49_24305.
  S-Formylglutathione <=> Formate. S-Formylglutathione + H2O <=> Formate + Glutathione (R00527, EC 3.1.2.12). Catalysed by S-formylglutathione hydrolase: JM49_24300.
  Molybdoenzyme molybdenum cofactor <=> Cytidylyl molybdenum cofactor. Molybdoenzyme molybdenum cofactor + CTP <=> Cytidylyl molybdenum cofactor + Diphosphate (R11582, EC 2.7.7.76). Catalysed by molybdenum cofactor cytidylyltransferase: JM49_21345.
  Dopamine <=> 3,4-Dihydroxyphenylacetaldehyde. Dopamine + H2O + Oxygen <=> 3,4-Dihydroxyphenylacetaldehyde + Ammonia + Hydrogen peroxide (R04300, EC 1.4.3.4). Catalysed by monoamine oxidase: JM49_15275, JM49_15295.
  3-Methoxytyramine <=> 3-Methoxy-4-hydroxyphenylacetaldehyde. 3-Methoxytyramine + H2O + Oxygen <=> 3-Methoxy-4-hydroxyphenylacetaldehyde + Hydrogen peroxide + Ammonia (R04890, EC 1.4.3.4). Catalysed by monoamine oxidase: JM49_15275, JM49_15295.
  5-Oxoproline <=> L-Glutamate. ATP + 5-Oxoproline + 2 H2O <=> ADP + Orthophosphate + L-Glutamate (R00251, EC 3.5.2.9). Catalysed by 5-oxoprolinase (ATP-hydrolysing) subunit A: JM49_22845; 5-oxoprolinase (ATP-hydrolysing) subunit B: JM49_22840; 5-oxoprolinase (ATP-hydrolysing) subunit C: JM49_22835.
  Propanoate <=> Propanoyl-CoA. ATP + Propanoate + CoA <=> AMP + Diphosphate + Propanoyl-CoA (R00925, EC 6.2.1.1). Catalysed by acetyl-CoA synthetase: JM49_04985, JM49_08245, JM49_15685.
  myo-Inositol 4-phosphate <=> myo-Inositol. myo-Inositol 4-phosphate + H2O <=> myo-Inositol + Orthophosphate (R01186, EC 3.1.3.25). Catalysed by myo-inositol-1(or 4)-monophosphatase: JM49_06415.
  Agmatine <=> N-Carbamoylputrescine. Agmatine + H2O <=> N-Carbamoylputrescine + Ammonia (R01416, EC 3.5.3.12). Catalysed by agmatine deiminase: JM49_28880.
  N-Carbamoylputrescine <=> Putrescine. N-Carbamoylputrescine + H2O <=> Putrescine + CO2 + Ammonia (R01152, EC 3.5.1.53). Catalysed by N-carbamoylputrescine amidase: JM49_28885.
  4-Aminobutyraldehyde <=> 4-Aminobutanoate. 4-Aminobutyraldehyde + NADP+ + H2O <=> 4-Aminobutanoate + NADPH + H+ (R01986, EC 1.2.1.3). Catalysed by aldehyde dehydrogenase (NAD+): JM49_17595.
  4-Aminobutyraldehyde <=> 4-Aminobutanoate. 4-Aminobutyraldehyde + NAD+ + H2O <=> 4-Aminobutanoate + NADH + H+ (R02549, EC 1.2.1.19, 1.2.1.3, 1.2.1.-). Catalysed by aldehyde dehydrogenase (NAD+): JM49_17595; aminobutyraldehyde dehydrogenase: JM49_24680, JM49_24705; 4-guanidinobutyraldehyde dehydrogenase / NAD-dependent aldehyde dehydrogenase: JM49_01075, JM49_19095.
  Putrescine <=> N-Acetylputrescine. Acetyl-CoA + Putrescine <=> CoA + N-Acetylputrescine (R01154, EC 2.3.1.57). Catalysed by diamine N-acetyltransferase: JM49_19845.
  Putrescine <=> 4-Aminobutyraldehyde. Putrescine + Pyruvate <=> 4-Aminobutyraldehyde + L-Alanine (R08714, EC 2.6.1.113). Catalysed by putrescine---pyruvate transaminase: JM49_01725, JM49_14370, JM49_14505.
  Carboxyspermidine <=> Spermidine. Carboxyspermidine <=> Spermidine + CO2 (R09081, EC 4.1.1.96). Catalysed by carboxynorspermidine decarboxylase: JM49_19385.
  5-Hydroxy-N-formylkynurenine <=> 5-Hydroxykynurenine. 5-Hydroxy-N-formylkynurenine + H2O <=> 5-Hydroxykynurenine + Formate (R04911, EC 3.5.1.9). Catalysed by arylformamidase: JM49_26540.
  L-Noradrenaline <=> 3,4-Dihydroxymandelaldehyde. L-Noradrenaline + H2O + Oxygen <=> 3,4-Dihydroxymandelaldehyde + Ammonia + Hydrogen peroxide (R02532, EC 1.4.3.4). Catalysed by monoamine oxidase: JM49_15275, JM49_15295.
  3,4-Dihydroxymandelaldehyde <=> L-Adrenaline. L-Adrenaline + H2O + Oxygen <=> 3,4-Dihydroxymandelaldehyde + Methylamine + Hydrogen peroxide (R02919, EC 1.4.3.4). Catalysed by monoamine oxidase: JM49_15275, JM49_15295.
  L-Metanephrine <=> 3-Methoxy-4-hydroxyphenylglycolaldehyde. L-Metanephrine + H2O + Oxygen <=> 3-Methoxy-4-hydroxyphenylglycolaldehyde + Hydrogen peroxide + Methylamine (R04894, EC 1.4.3.4). Catalysed by monoamine oxidase: JM49_15275, JM49_15295.
  3,4-Dihydroxymandelaldehyde <=> 3,4-Dihydroxyphenylethyleneglycol. 3,4-Dihydroxyphenylethyleneglycol + NAD+ <=> 3,4-Dihydroxymandelaldehyde + NADH + H+ (R04880, EC 1.1.1.1). Catalysed by S-(hydroxymethyl)glutathione dehydrogenase / alcohol dehydrogenase: JM49_24305; alcohol dehydrogenase: JM49_23355.
  L-Normetanephrine <=> 3-Methoxy-4-hydroxyphenylglycolaldehyde. L-Normetanephrine + H2O + Oxygen <=> 3-Methoxy-4-hydroxyphenylglycolaldehyde + Ammonia + Hydrogen peroxide (R04893, EC 1.4.3.4). Catalysed by monoamine oxidase: JM49_15275, JM49_15295.
  Creatinine <=> N-Methylhydantoin. Creatinine + H2O <=> N-Methylhydantoin + Ammonia (R02922, EC 3.5.4.21). Catalysed by cytosine/creatinine deaminase: JM49_11055.
  L-Glutamate 5-semialdehyde <=> L-Glutamate. L-Glutamate 5-semialdehyde + NAD+ + H2O <=> L-Glutamate + NADH + H+ (R00245, EC 1.2.1.88). Catalysed by RHH-type transcriptional regulator, proline utilization regulon repressor / proline dehydrogenase / delta 1-pyrroline-5-carboxylate dehydrogenase: putA.
  3'-Phosphoadenylyl sulfate <=> Adenylyl sulfate. 3'-Phosphoadenylyl sulfate + H2O <=> Adenylyl sulfate + Orthophosphate (R00508, EC 3.1.3.7). Catalysed by 3'(2'), 5'-bisphosphate nucleotidase: JM49_28930.
  sn-Glycerol 3-phosphate <=> Glycerone phosphate. sn-Glycerol 3-phosphate + NAD+ <=> Glycerone phosphate + NADH + H+ (R00842, EC 1.1.1.94). Catalysed by glycerol-3-phosphate dehydrogenase (NAD(P)+): JM49_21590.
  sn-Glycerol 3-phosphate <=> Glycerone phosphate. sn-Glycerol 3-phosphate + NADP+ <=> Glycerone phosphate + NADPH + H+ (R00844, EC 1.1.1.94). Catalysed by glycerol-3-phosphate dehydrogenase (NAD(P)+): JM49_21590.
  sn-Glycerol 3-phosphate <=> Glycerol. ATP + Glycerol <=> ADP + sn-Glycerol 3-phosphate (R00847, EC 2.7.1.30). Catalysed by glycerol kinase: glpK (JM49_06870).
  sn-Glycerol 3-phosphate <=> Glycerone phosphate. sn-Glycerol 3-phosphate + FAD <=> Glycerone phosphate + FADH2 (R00848, EC 1.1.5.3). Catalysed by glycerol-3-phosphate dehydrogenase: glpD (JM49_06860).
  sn-Glycerol 3-phosphate <=> 1-Acyl-sn-glycerol 3-phosphate. Acyl phosphate + sn-Glycerol 3-phosphate <=> 1-Acyl-sn-glycerol 3-phosphate + Orthophosphate (R12241, EC 2.3.1.275). Catalysed by acyl phosphate:glycerol-3-phosphate acyltransferase: JM49_03080.
  1,2-Diacyl-sn-glycerol <=> Phosphatidate. ATP + 1,2-Diacyl-sn-glycerol <=> ADP + Phosphatidate (R02240, EC 2.7.1.107). Catalysed by diacylglycerol kinase (ATP): JM49_24000.
  N-Acetyl-D-glucosamine 6-phosphate <=> D-Glucosamine 6-phosphate. N-Acetyl-D-glucosamine 6-phosphate + H2O <=> D-Glucosamine 6-phosphate + Acetate (R02059, EC 3.5.1.25). Catalysed by N-acetylglucosamine-6-phosphate deacetylase: JM49_24890.
  3-(Methylthio)propanoate <=> 1,2-Dihydroxy-5-(methylthio)pent-1-en-3-one. 1,2-Dihydroxy-5-(methylthio)pent-1-en-3-one + Oxygen <=> 3-(Methylthio)propanoate + Formate + CO (R07363, EC 1.13.11.53). Catalysed by 1,2-dihydroxy-3-keto-5-methylthiopentene dioxygenase: JM49_09135.
  Ethanolamine <=> Acetaldehyde. Ethanolamine <=> Acetaldehyde + Ammonia (R00749, EC 4.3.1.7). Catalysed by ethanolamine ammonia-lyase large subunit: JM49_03985; ethanolamine ammonia-lyase small subunit: JM49_03980.
  CDP-diacylglycerol <=> Phosphatidylglycerophosphate. CDP-diacylglycerol + sn-Glycerol 3-phosphate <=> CMP + Phosphatidylglycerophosphate (R01801, EC 2.7.8.5). Catalysed by CDP-diacylglycerol---glycerol-3-phosphate 3-phosphatidyltransferase: JM49_12605.
  Phosphatidylglycerophosphate <=> Phosphatidylglycerol. Phosphatidylglycerophosphate + H2O <=> Phosphatidylglycerol + Orthophosphate (R02029, EC 3.1.3.27). Catalysed by phosphatidylglycerophosphatase A: JM49_03780.
  Cardiolipin <=> Phosphatidylglycerol. 2 Phosphatidylglycerol <=> Cardiolipin + Glycerol (R07390, EC 2.7.8.-). Catalysed by cardiolipin synthase A/B: JM49_00425, JM49_03665, JM49_10670, JM49_23445.
  Cardiolipin <=> Phosphatidylglycerol. Phosphatidylglycerol + Phosphatidylethanolamine <=> Cardiolipin + Ethanolamine (R11062, EC 2.7.8.-). Catalysed by cardiolipin synthase C: JM49_01085.
  D-Glucose 6-phosphate <=> D-Glucose. ATP + D-Glucose <=> ADP + D-Glucose 6-phosphate (R00299, EC 2.7.1.2). Catalysed by glucokinase: JM49_07810.
  D-Glucose 6-phosphate <=> D-Fructose 6-phosphate (R00771, EC 5.3.1.9). Catalysed by glucose-6-phosphate isomerase: JM49_04990.
  Glutathione <=> Cys-Gly. Glutathione + H2O <=> Cys-Gly + L-Glutamate (R00494, EC 3.4.19.13). Catalysed by gamma-glutamyltranspeptidase / glutathione hydrolase: JM49_05435, JM49_15530, JM49_26460.
  Cys-Gly <=> Glycine + L-Cysteine. Cys-Gly + H2O <=> L-Cysteine + Glycine (R00899, EC 3.4.11.1, 3.4.11.2). Catalysed by leucyl aminopeptidase: JM49_24965; aminopeptidase N: pepN (JM49_16865).
  Glutathione <=> (5-L-Glutamyl)-L-amino acid. Glutathione + L-Amino acid <=> Cys-Gly + (5-L-Glutamyl)-L-amino acid (R01262, EC 2.3.2.2). Catalysed by gamma-glutamyltranspeptidase / glutathione hydrolase: JM49_05435, JM49_15530, JM49_26460.
  Glutathione <=> R-S-Glutathione. RX + Glutathione <=> Halide + R-S-Glutathione (R03522, EC 2.5.1.18). Catalysed by glutathione S-transferase: JM49_00290, JM49_01320, JM49_07345, JM49_07965, JM49_07985, JM49_09075, JM49_10685, JM49_16810, JM49_21420.
  R-S-Glutathione <=> R-S-Cysteinylglycine. R-S-Glutathione + H2O <=> R-S-Cysteinylglycine + L-Glutamate (R03916, EC 2.3.2.2). Catalysed by gamma-glutamyltranspeptidase / glutathione hydrolase: JM49_05435, JM49_15530, JM49_26460.
  R-S-Cysteinylglycine <=> S-Substituted L-cysteine. R-S-Cysteinylglycine + H2O <=> S-Substituted L-cysteine + Glycine (R04951, EC 3.4.11.1, 3.4.11.2). Catalysed by leucyl aminopeptidase: JM49_24965; aminopeptidase N: pepN.
  Glutathione disulfide <=> Glutathione. 2 Glutathione + NADP+ <=> Glutathione disulfide + NADPH + H+ (R00115, EC 1.8.1.7). Catalysed by glutathione reductase (NADPH): JM49_13840.
  Glutathione <=> 5-Oxoproline + Cys-Gly. Glutathione <=> Cys-Gly + 5-Oxoproline (R11861, EC 4.3.2.7). Catalysed by glutathione-specific gamma-glutamylcyclotransferase: JM49_01490.
  Glutathione disulfide <=> Glutathione. Hydrogen peroxide + 2 Glutathione <=> Glutathione disulfide + 2 H2O (R00274, EC 1.11.1.9). Catalysed by glutathione peroxidase: JM49_08765, JM49_09750, JM49_25580.
  L-Fuculose 1-phosphate <=> Glycerone phosphate. L-Fuculose 1-phosphate <=> Glycerone phosphate + (S)-Lactaldehyde (R02262, EC 4.1.2.17). Catalysed by L-fuculose-phosphate aldolase: JM49_23370.
  Nitroalkane <=> Nitrite. Ethylnitronate + Oxygen + Reduced FMN <=> Acetaldehyde + Nitrite + FMN + H2O (R00025, EC 1.13.12.16). Catalysed by nitronate monooxygenase: JM49_03275, JM49_03945, JM49_13715.
  Peptide <=> L-Proline. Peptide + H2O <=> L-Proline + Peptide (R00135, EC 3.4.11.5). Catalysed by proline iminopeptidase: JM49_28285.
  4-Hydroxy-2-oxoglutarate <=> Glyoxylate. 4-Hydroxy-2-oxoglutarate <=> Pyruvate + Glyoxylate (R00470, EC 4.1.3.42). Catalysed by 2-dehydro-3-deoxyphosphogluconate aldolase / (4S)-4-hydroxy-2-oxoglutarate aldolase: JM49_07875.
  L-Asparagine <=> L-Aspartate. L-Asparagine + H2O <=> L-Aspartate + Ammonia (R00485, EC 3.5.1.1, 3.5.1.38). Catalysed by L-asparaginase: JM49_00660; glutamin-(asparagin-)ase: JM49_20000.
  Nitrile <=> Ammonia. Nitrile + 2 H2O <=> Carboxylate + Ammonia (R00540, EC 3.5.5.1). Catalysed by nitrilase: JM49_16190.
  ITP <=> IMP. ITP + H2O <=> IMP + Diphosphate (R00720, EC 3.6.1.66). Catalysed by XTP/dITP diphosphohydrolase: JM49_02105; nucleoside triphosphate diphosphatase: JM49_08630.
  ITP <=> IDP. ATP + IDP <=> ADP + ITP (R00722, EC 2.7.4.6). Catalysed by nucleoside-diphosphate kinase: JM49_06470.
  Ethanol <=> Acetaldehyde. Ethanol + NADP+ <=> Acetaldehyde + NADPH + H+ (R00746, EC 1.1.1.2). Catalysed by alcohol dehydrogenase (NADP+): JM49_13075, JM49_21150.
  Ethanol <=> Acetaldehyde. Ethanol + NAD+ <=> Acetaldehyde + NADH + H+ (R00754, EC 1.1.1.1). Catalysed by S-(hydroxymethyl)glutathione dehydrogenase / alcohol dehydrogenase: JM49_24305; alcohol dehydrogenase: JM49_23355.
  Mannitol <=> D-Fructose. Mannitol + NAD+ <=> D-Fructose + NADH + H+ (R00868, EC 1.1.1.67). Catalysed by mannitol 2-dehydrogenase: JM49_15720.
  D-Ribose <=> D-Ribose 5-phosphate. ATP + D-Ribose <=> ADP + D-Ribose 5-phosphate (R01051, EC 2.7.1.15). Catalysed by ribokinase: JM49_19970.
  ADP-ribose <=> D-Ribose 5-phosphate. ADP-ribose + H2O <=> AMP + D-Ribose 5-phosphate (R01054, EC 3.6.1.13, 3.6.1.-). Catalysed by ADP-ribose diphosphatase: JM49_18710, nudF (JM49_27675); ADP compounds hydrolase: JM49_28935.
  2-Oxosuccinamate <=> Oxaloacetate. 2-Oxosuccinamate + H2O <=> Oxaloacetate + Ammonia (R00348, EC 3.5.1.3). Catalysed by omega-amidase: JM49_06520.
  5-Methylcytosine <=> Thymine. 5-Methylcytosine + H2O <=> Thymine + Ammonia (R01411, EC 3.5.4.1). Catalysed by cytosine/creatinine deaminase: JM49_11055.
  Cob(I)alamin <=> Cobamide coenzyme. ATP + Cob(I)alamin <=> Triphosphate + Cobamide coenzyme (R01492, EC 2.5.1.17). Catalysed by cob(I)alamin adenosyltransferase: JM49_07355; cob(I)alamin adenosyltransferase: JM49_08700.
  2-Amino-2-deoxy-D-gluconate <=> 2-Dehydro-3-deoxy-D-gluconate. 2-Amino-2-deoxy-D-gluconate <=> 2-Dehydro-3-deoxy-D-gluconate + Ammonia (R01544, EC 4.3.1.9). Catalysed by glucosaminate ammonia-lyase: JM49_25560.
